# Biosynthesis of various plant secondary metabolites - Arthrobacter sp. 24S4-2
KEGG pathway artz00999
Organism: Arthrobacter sp. 24S4-2 (Prokaryotes > Bacteria > Actinomycetota > Arthrobacter)
Genes are placed on KEGG's reference pathway by orthology. The organism may not use every step.
Only part of this genome's gene assignments is listed here.
Class: Metabolism > Biosynthesis of other secondary metabolites

## Reactions
- cis-beta-D-Glucosyl-2-hydroxycinnamate => cis-2-Hydroxycinnamate. cis-beta-D-Glucosyl-2-hydroxycinnamate + H2O <=> cis-2-Hydroxycinnamate + D-Glucose (R04998, EC 3.2.1.21). Catalysed by beta-glucosidase: FCN77_02355; beta-glucosidase: FCN77_19025.
